Path2Models BMID000000141327: Tropane, piperidine and pyridine alkaloid biosynthesis
Organism: Enterobacter aerogenes (strain ATCC 13048 / DSM 30053 / JCM 1235 / KCTC 2190 / NBRC 13534 / NCIMB 10102 / NCTC 10006)
8 reactions and 11 genes.
The model assigns no subsystems; reactions are grouped by the KEGG pathway of their KEGG reaction, so a group may be only a fragment of its pathway. Arrows are two-way because the pipeline did not curate directions.

- H(+) + L-lysinium(1+) <-> CO(2) + cadaverine in the intracellular. L-lysine carboxy-lyase (cadaverine-forming) (EC 4.1.1.18), encoded by EAE_11730 or EAE_13250 or MetaCyc_GHNA_2703_MONOMER or MetaCyc_GHNA_2390_MONOMER. KEGG R00462.
- H(+) + H2O + dioxygen + cadaverine <-> H(+) + NH4(+) + hydrogen peroxide + 5-aminopentanal in the intracellular. primary-amine oxidase (EC 1.4.3.21), encoded by EAE_20530. KEGG R06740.
- H(+) + NH4(+) + 1-methylpyrrolinium + hydrogen peroxide <-> H(+) + N-methylputrescinium(2+) + dioxygen in the intracellular. primary-amine oxidase (EC 1.4.3.21, 1.4.3.6), encoded by EAE_20530. KEGG R04027.
- H2O + L-lysinium(1+) + NAD(+) <-> H(+) + NADH(2-) + NH4(+) + allysine zwitterion in the intracellular. L-Lysine:NAD+ 6-oxidoreductase (deaminating) (EC 1.4.1.18), no gene assigned. KEGG R00446.
- H(+) + H2O + L-1-piperideine-6-carboxylate <-> allysine zwitterion in the intracellular. (S)-2-Amino-6-oxohexanoate hydro-lyase (spontaneous) (EC 1.4.1.18), no gene assigned. KEGG R02317.
- 2-oxoglutarate + L-phenylalanine <-> keto-phenylpyruvate + L-glutamate in the intracellular. L-Phenylalanine:2-oxoglutarate aminotransferase (EC 2.6.1.1, 2.6.1.24, 2.6.1.42, 2.6.1.5, 2.6.1.57, 2.6.1.58, 2.6.1.60, 2.6.1.7, 2.6.1.9), encoded by EAE_08480 or EAE_23380 or EAE_15240 or MetaCyc_GHNA_1738_MONOMER or MetaCyc_GHNA_3112_MONOMER. KEGG R00694.
- pyruvate + L-phenylalanine <-> keto-phenylpyruvate + L-alanine zwitterion in the intracellular. L-phenylalanine:pyruvate aminotransferase (EC 2.6.1.58), encoded by EAE_08480 or EAE_15240 or EAE_23380. KEGG R00692.
- (R)-3-phenyllactate + (E)-cinnamoyl-CoA(4-) <-> (R)-phenyllactoyl-CoA(4-) + (2E)-3-phenylprop-2-enoate in the intracellular. (E)-cinnamoyl-CoA:(R)-phenyllactate CoA-transferase (EC 2.8.3.17), encoded by MetaCyc_GHNA_2222_MONOMER. KEGG R07796.